One subsystem of Path2Models BMID000000140750, a genome-scale metabolic model of Methanosalsum zhilinae (strain DSM 4017 / NBRC 107636 / OCM 62 / WeN5): 3 reactions and 3 genes.
The model assigns no subsystems; reactions are grouped by the KEGG pathway of their KEGG reaction, so a group may be only a fragment of its pathway. Arrows are two-way because the pipeline did not curate directions.

- H2O + NADP(+) + 2,5-dioxopentanoate <=> 2 H(+) + 2-oxoglutarate + NADPH in the intracellular. 2,5-dioxopentanoate:NADP+ 5-oxidoreductase (EC 1.2.1.-, 1.2.1.26, 1.2.1.3), encoded by MZHIL_RS01875. KEGG R00264.
- H2O + UDP-D-glucose(2-) + 2 NAD(+) <=> 3 H(+) + 2 NADH(2-) + UDP-alpha-D-glucuronate(3-) in the intracellular. UDP-glucose:NAD+ 6-oxidoreductase (EC 1.1.1.22), encoded by MZHIL_RS00240 or MetaCyc_GHPZ_49_MONOMER. KEGG R00286.
- 3 H(+) + NADH(2-) + D-glucarate <=> D-glucurono-6,3-lactone + 2 H2O + NAD(+) in the intracellular. D-Glucuronolactone:NAD+ oxidoreductase (EC 1.2.1.3), encoded by MZHIL_RS01875. KEGG R02957.

Genes: MZHIL_RS00240, MetaCyc_GHPZ_49_MONOMER, MZHIL_RS01875

Subsystem: Ascorbate and aldarate metabolism